SRR9220099.asm1 (Gibbons-Lab/2021_microbiome_course_data): Valine, leucine and isoleucine degradation
Organism: an organism or community that the file does not name
12 reactions and 18 genes.
The model file names no subsystems; reactions are grouped by the subsystem or pathway that their identifiers have in BiGG, VMH, KEGG or MetaCyc, so a group may be only a fragment of its pathway.

- 3-Methylbut-2-enoyl-CoA + ATP + Bicarbonate -> 3-Methylglutaconyl-CoA + ADP + H+ + Phosphate in the cytosol. Methylcrotonoyl-CoA carboxylase (EC 6.4.1.4), encoded by k141_8_18.
- 3-Methylglutaconyl-CoA + H2O <-> Hydroxymethylglutaryl CoA in the cytosol. Methylglutaconyl-CoA hydratase (EC 4.2.1.18), encoded by k141_79_57 or k141_83_25.
- 3-Methylbut-2-enoyl-CoA + ATP + Bicarbonate -> 3-Methylglutaconyl-CoA + ADP + Phosphate + H+ in the cytosol. MCTC_1, encoded by k141_86_61.
- 4-Methyl-2-oxopentanoate + CoA + NAD+ <-> CO2 + Isovaleryl-CoA + NADH in the cytosol. 2-oxoisovalerate dehydrogenase (acylating; 4-methyl-2-oxopentaoate) (EC 1.2.1.25), encoded by (k141_10_13 and k141_174_178) or (k141_10_13 and k141_210_25) or (k141_174_178 and k141_174_179).
- 3-Methyl-2-oxobutanoate + CoA + NAD+ -> CO2 + Isobutyryl-CoA + NADH in the cytosol. 2-oxoisovalerate dehydrogenase (acylating; 3-methyl-2-oxobutanoate) (EC 1.2.1.25), encoded by (k141_10_13 and k141_174_178) or (k141_10_13 and k141_210_25) or (k141_174_178 and k141_174_179).
- FAD + Isobutyryl-CoA <-> 2-Methylprop-2-enoyl-CoA + FADH2 in the cytosol. R02661, encoded by k141_175_103.
- 2-Methylprop-2-enoyl-CoA + H2O -> (S)-3-Hydroxyisobutyryl-CoA in the cytosol. 3-hydroxyacyl-CoA dehydratase (3-hydroxyisobutyryl-CoA) (mitochondria) (EC 4.2.1.17), encoded by k141_176_115 or k141_83_24 or k141_83_25.
- (S)-3-Methyl-2-oxopentanoate + CoA + NAD+ -> 2-Methylbutanoyl-CoA + CO2 + NADH in the cytosol. 2-oxoisovalerate dehydrogenase (acylating; 3-methyl-2-oxopentanoate) (EC 1.2.1.25), encoded by (k141_10_13 and k141_174_178) or (k141_10_13 and k141_210_25) or (k141_174_178 and k141_174_179).
- 2-Methylbutanoyl-CoA + FAD -> Trans-2-Methylbut-2-enoyl-CoA + FADH2 in the cytosol. 2-oxoisovalerate dehydrogenase (acylating; 3-methyl-2-oxopentanoate) (EC 1.3.99.3), encoded by k141_175_103.
- Trans-2-Methylbut-2-enoyl-CoA + H2O -> (S)-3-Hydroxy-2-methylbutyryl-CoA in the cytosol. 2 Methylprop 2 enoyl CoA  2 Methylbut 2 enoyl CoA (EC 4.2.1.17), encoded by k141_176_115 or k141_83_24 or k141_83_25.
- (S)-3-Hydroxy-2-methylbutyryl-CoA + NAD+ <-> 2-Methyl-3-acetoacetyl-CoA + H+ + NADH in the cytosol. 3 hydroxyacyl CoA dehydrogenase  2 Methylacetoacetyl CoA (EC 1.1.1.178, 1.1.1.35), encoded by k141_61_48 or k141_83_26 or k141_86_76.
- 2-Methyl-3-acetoacetyl-CoA + CoA -> Acetyl-CoA + Propanoyl-CoA in the cytosol. 2-Methylacetyl-CoA thiolase (EC 2.3.1.16, 2.3.1.9), encoded by k141_119_125 or k141_176_35 or k141_83_28 or k141_86_75.

Genes: k141_175_103, k141_176_115, k141_83_24, k141_83_25, k141_61_48, k141_83_26, k141_86_76, k141_119_125, k141_176_35, k141_83_28, k141_86_75, k141_8_18, k141_86_61, k141_79_57, k141_10_13, k141_174_178, k141_210_25, k141_174_179